Path2Models BMID000000142802: Terpenoid backbone biosynthesis
Organism: Listeria monocytogenes SLCC5850
22 reactions and 20 genes.
The model assigns no subsystems; reactions are grouped by the KEGG pathway of their KEGG reaction, so a group may be only a fragment of its pathway. Arrows are two-way because the pipeline did not curate directions.

- H(+) + CoA + (3S)-3-hydroxy-3-methylglutaryl-CoA(5-) <=> acetoacetyl-CoA(4-) + H2O + acetyl-CoA(4-) in the intracellular. acetyl-CoA:acetoacetyl-CoA C-acetyltransferase (thioester-hydrolysing, carboxymethyl-forming) (EC 2.3.3.10, 4.1.3.5), encoded by LMOSLCC5850_1474.
- CoA + acetoacetyl-CoA(4-) <=> 2 acetyl-CoA(4-) in the intracellular. Acetyl-CoA:acetyl-CoA C-acetyltransferase (EC 2.3.1.16, 2.3.1.9), encoded by LMOSLCC5850_1473.
- H(+) + pyruvate + D-glyceraldehyde 3-phosphate <=> CO(2) + 1-deoxy-D-xylulose 5-phosphate(2-) in the intracellular. 1-Deoxy-D-xylulose-5-phosphate pyruvate-lyase (carboxylating) (EC 2.2.1.7), encoded by LMOSLCC5850_1424.
- H(+) + NADPH + 1-deoxy-D-xylulose 5-phosphate(2-) <=> 2-C-methyl-D-erythritol 4-phosphate(2-) + NADP(+) in the intracellular. 1-Deoxy-D-xylulose-5-phosphate isomeroreductase (EC 1.1.1.267), encoded by LMOSLCC5850_1376.
- H(+) + diphosphate(3-) + 4-CDP-2-C-methyl-D-erythritol(2-) <=> H(+) + 2-C-methyl-D-erythritol 4-phosphate(2-) + CTP(3-) in the intracellular. CTP: 2-C-Methyl-D-erythritol 4-phosphate cytidylyltransferase (EC 2.7.7.60), encoded by LMOSLCC5850_0230 or LMOSLCC5850_1092.
- Dimethylallyl diphosphate + H2O + NADP(+) <=> H(+) + NADPH + 1-hydroxy-2-methyl-2-(E)-butenyl 4-diphosphate in the intracellular. dimethyallyl diphosphate:NADP+ oxidoreductase (EC 1.17.1.2), encoded by LMOSLCC5850_1511.
- H(+) + 2-C-methyl-D-erythritol 2,4-cyclic diphosphate(2-) + 2 reduced ferredoxin <=> 2 oxidized ferredoxin + H2O + 1-hydroxy-2-methyl-2-(E)-butenyl 4-diphosphate in the intracellular. (E)-4-hydroxy-3-methylbut-2-en-1-yl-diphosphate:oxidized ferredoxin oxidoreductase (hydrating) (EC 1.17.7.1), encoded by LMOSLCC5850_1501.
- Dimethylallyl diphosphate + H2O + NAD(+) <=> H(+) + NADH(2-) + 1-hydroxy-2-methyl-2-(E)-butenyl 4-diphosphate in the intracellular. R08210 (EC 1.17.1.2), encoded by LMOSLCC5850_1511.
- H2O + NADP(+) + Isopentenyl diphosphate <=> H(+) + NADPH + 1-hydroxy-2-methyl-2-(E)-butenyl 4-diphosphate in the intracellular. isopentenyl-diphosphate:NAD(P)+ oxidoreductase (EC 1.17.1.2), encoded by LMOSLCC5850_1511.
- H2O + NAD(+) + Isopentenyl diphosphate <=> H(+) + NADH(2-) + 1-hydroxy-2-methyl-2-(E)-butenyl 4-diphosphate in the intracellular. isopentenyl-diphosphate:NAD+ oxidoreductase (EC 1.17.1.2), encoded by LMOSLCC5850_1511.
- 2 H(+) + 2 NADH(2-) + (3S)-3-hydroxy-3-methylglutaryl-CoA(5-) <=> CoA + (R)-mevalonate + 2 NAD(+) in the intracellular. (R)-Mevalonate:NAD+ oxidoreductase (CoA-acetylating) (EC 1.1.1.88), encoded by LMOSLCC5850_0825.
- H(+) + (R)-5-phosphonatomevalonate(3-) + ADP <=> ATP + (R)-mevalonate in the intracellular. ATP:(R)-mevalonate 5-phosphotransferase (EC 2.7.1.36), encoded by LMOSLCC5850_0011.
- 2 H(+) + (3S)-3-hydroxy-3-methylglutaryl-CoA(5-) + 2 NADPH <=> CoA + (R)-mevalonate + 2 NADP(+) in the intracellular. (R)-Mevalonate:NADP+ oxidoreductase (CoA acylating) (EC 1.1.1.34), encoded by LMOSLCC5850_0825.
- H(+) + 4-CDP-2-C-methyl-D-erythritol 2-phosphate + ADP <=> 4-CDP-2-C-methyl-D-erythritol(2-) + ATP in the intracellular. ATP:4-(Cytidine 5'-diphospho)-2-C-methyl-D-erythritol 2-phosphotransferase (EC 2.7.1.148), encoded by LMOSLCC5850_0184.
- 4-CDP-2-C-methyl-D-erythritol 2-phosphate <=> 2-C-methyl-D-erythritol 2,4-cyclic diphosphate(2-) + CMP in the intracellular. 2-Phospho-4-(cytidine 5'-diphospho)-2-C-methyl-D-erythritol CMP-lyase (cyclizing) (EC 4.6.1.12), encoded by LMOSLCC5850_0231.
- Dimethylallyl diphosphate <=> Isopentenyl diphosphate in the intracellular. Isopentenyl-diphosphate delta3-delta2-isomerase (EC 5.3.3.2), encoded by LMOSLCC5850_1442.
- Dimethylallyl diphosphate + Isopentenyl diphosphate <=> Geranyl diphosphate + diphosphate(3-) in the intracellular. GPPSYN-RXN (EC 2.5.1.1, 2.5.1.10, 2.5.1.29), encoded by LMOSLCC5850_1422.
- Geranyl diphosphate + Isopentenyl diphosphate <=> diphosphate(3-) + Farnesyl diphosphate in the intracellular. Geranyl-diphosphate:isopentenyl-diphosphate geranyltrans-transferase (EC 2.5.1.1, 2.5.1.10, 2.5.1.29), encoded by LMOSLCC5850_1422.
- Farnesyl diphosphate + 8 Isopentenyl diphosphate <=> 8 diphosphate(3-) + Undecaprenyl diphosphate in the intracellular. (2E,6E)-farnesyl-diphosphate:isopentenyl-diphosphate cistransferase (adding 8 isopentenyl units) (EC 2.5.1.31), encoded by LMOSLCC5850_1374.
- Farnesyl diphosphate + Isopentenyl diphosphate <=> diphosphate(3-) + Geranylgeranyl diphosphate in the intracellular. trans,trans-Farnesyl-diphosphate:isopentenyl-diphosphate farnesyltranstransferase (EC 2.5.1.29), encoded by LMOSLCC5850_1422.
- Farnesyl diphosphate + 4 Isopentenyl diphosphate <=> 4 diphosphate(3-) + all-trans-Heptaprenyl diphosphate in the intracellular. (2E,6E)-farnesyl-diphosphate:isopentenyl-diphosphate farnesyltranstransferase (adding 4 isopentenyl units) (EC 2.5.1.30), encoded by LMOSLCC5850_1992 or LMOSLCC5850_1994 or LMOSLCC5850_2652 or LMOSLCC5850_2653.
- (R)-Mevalonate-5-diphosphate + ADP <=> H(+) + ATP + (R)-5-phosphonatomevalonate(3-) in the intracellular. ATP:(R)-5-phosphomevalonate phosphotransferase (EC 2.7.4.2), encoded by LMOSLCC5850_0012.

Genes: LMOSLCC5850_1473, LMOSLCC5850_1474, LMOSLCC5850_1424, LMOSLCC5850_1376, LMOSLCC5850_0230, LMOSLCC5850_1092, LMOSLCC5850_0184, LMOSLCC5850_0231, LMOSLCC5850_1501, LMOSLCC5850_0011, LMOSLCC5850_0825, LMOSLCC5850_1511, LMOSLCC5850_1442, LMOSLCC5850_0012, LMOSLCC5850_1422, LMOSLCC5850_1374, LMOSLCC5850_1992, LMOSLCC5850_1994, LMOSLCC5850_2652, LMOSLCC5850_2653